A KEGG organism pathway
Organism: Campylobacter upsaliensis (Prokaryotes > Bacteria > Campylobacterota > Campylobacter) (part 5 of 5)
The steps and any description are KEGG's general ones. This genome's genes are matched to them by orthology.

[Further reactions]
* AMP <=> Adenine. AMP + Diphosphate <=> Adenine + 5-Phospho-alpha-D-ribose 1-diphosphate (R00190, EC 2.4.2.7). Catalysed by adenine phosphoribosyltransferase: apt (CUP3940_0645).
* P1,P4-Bis(5'-adenosyl)tetraphosphate <=> ADP. ADP + ATP <=> Orthophosphate + P1,P4-Bis(5'-adenosyl)tetraphosphate (R00126, EC 2.7.7.53). Catalysed by ATP adenylyltransferase: CUP3940_1218.
* 3',5'-Cyclic AMP <=> AMP. 3',5'-Cyclic AMP + H2O <=> AMP (R00191, EC 3.1.4.17). Catalysed by 3',5'-cyclic-nucleotide phosphodiesterase: CUP3940_0800.
* dATP <=> dADP. dATP + Pyruvate <=> dADP + Phosphoenolpyruvate (R01138, EC 2.7.1.40). Catalysed by pyruvate kinase: pykF.
* dADP <=> dAMP. ATP + dAMP <=> ADP + dADP (R01547, EC 2.7.4.3). Catalysed by adenylate kinase: adk.
* dAMP <=> Deoxyadenosine. dAMP + H2O <=> Deoxyadenosine + Orthophosphate (R02088, EC 3.1.3.5). Catalysed by 5'/3'-nucleotidase: umpG.
* 1-(5'-Phosphoribosyl)-5-amino-4-imidazolecarboxamide <=> 5-Amino-4-imidazolecarboxyamide. 1-(5'-Phosphoribosyl)-5-amino-4-imidazolecarboxamide + Diphosphate <=> 5-Amino-4-imidazolecarboxyamide + 5-Phospho-alpha-D-ribose 1-diphosphate (R04378, EC 2.4.2.7). Catalysed by adenine phosphoribosyltransferase: apt.
* Dimethylallyl diphosphate <=> tRNA containing 6-isopentenyladenosine. Dimethylallyl diphosphate + tRNA adenine <=> Diphosphate + tRNA containing 6-isopentenyladenosine (R01122, EC 2.5.1.75). Catalysed by tRNA dimethylallyltransferase: miaA (CUP3940_0343).
* D-Fructose 1-phosphate <=> Glycerone phosphate. D-Fructose 1-phosphate <=> Glycerone phosphate + D-Glyceraldehyde (R02568, EC 4.1.2.13). Catalysed by fructose-bisphosphate aldolase, class II: fbaA.
* CTP <=> CMP. CTP + H2O <=> CMP + Diphosphate (R00515, EC 3.6.1.-). Catalysed by nucleoside triphosphate pyrophosphatase: maf (CUP3940_0364).
* CMP <=> Cytidine. CMP + H2O <=> Cytidine + Orthophosphate (R00511, EC 3.1.3.5). Catalysed by 5'/3'-nucleotidase: umpG.
* dCTP <=> dUTP. dCTP + H2O <=> dUTP + Ammonia (R02325, EC 3.5.4.13). Catalysed by dCTP deaminase: dcd (CUP3940_0228).
* dUDP <=> dUMP. ATP + dUMP <=> ADP + dUDP (R02098, EC 2.7.4.9). Catalysed by dTMP kinase: tmk.
* D-Lysine <=> 6-Amino-2-oxohexanoate. D-Lysine + 2-Oxo acid <=> 6-Amino-2-oxohexanoate + D-Amino acid (R02851, EC 2.6.1.21). Catalysed by D-alanine transaminase: CUP3940_0544.
* L-Serine <=> 5,10-Methylenetetrahydromethanopterin. L-Serine + 5,6,7,8-Tetrahydromethanopterin <=> 5,10-Methylenetetrahydromethanopterin + Glycine + H2O (R09099, EC 2.1.2.1). Catalysed by glycine hydroxymethyltransferase: glyA.
* Uroporphyrinogen I <=> Coproporphyrinogen I. Uroporphyrinogen I <=> Coproporphyrinogen I + 4 CO2 (R04972, EC 4.1.1.37). Catalysed by uroporphyrinogen decarboxylase: hemE.
* Hydroxyproline <=> L-1-Pyrroline-3-hydroxy-5-carboxylate. Hydroxyproline + NAD+ <=> L-1-Pyrroline-3-hydroxy-5-carboxylate + NADH + H+ (R03291, EC 1.5.1.2). Catalysed by pyrroline-5-carboxylate reductase: proC.
* Hydroxyproline <=> L-1-Pyrroline-3-hydroxy-5-carboxylate. Hydroxyproline + NADP+ <=> L-1-Pyrroline-3-hydroxy-5-carboxylate + NADPH + H+ (R03293, EC 1.5.1.2). Catalysed by pyrroline-5-carboxylate reductase: proC.
* alpha-D-Ribose 1-phosphate <=> D-Ribose 5-phosphate (R01057, EC 5.4.2.2). Catalysed by phosphomannomutase / phosphoglucomutase: CUP3940_1514.
* UMP <=> UTP. UTP + H2O <=> UMP + Diphosphate (R00662, EC 3.6.1.-). Catalysed by nucleoside triphosphate pyrophosphatase: maf.
* UMP <=> Uridine. UMP + H2O <=> Uridine + Orthophosphate (R00963, EC 3.1.3.5). Catalysed by 5'/3'-nucleotidase: umpG.
* Thiamin diphosphate <=> Thiamin triphosphate. Thiamin diphosphate + ADP <=> Thiamin triphosphate + AMP (R11319, EC 2.7.4.3). Catalysed by adenylate kinase: adk.
* 2-Polyprenyl-6-methoxy-1,4-benzoquinone <=> 2-Polyprenyl-3-methyl-6-methoxy-1,4-benzoquinone. 2-Polyprenyl-6-methoxy-1,4-benzoquinone + S-Adenosyl-L-methionine <=> 2-Polyprenyl-3-methyl-6-methoxy-1,4-benzoquinone + S-Adenosyl-L-homocysteine (R08774). Catalysed by demethylmenaquinone methyltransferase / 2-methoxy-6-polyprenyl-1,4-benzoquinol methylase: ubiE.
* Links Ubiquinol and Ubiquinone. 2 Ubiquinol + Oxygen + 4 H+ <=> 2 Ubiquinone + 2 H2O + 4 H+ (R11325, EC 7.1.1.7). Catalysed by cytochrome bd ubiquinol oxidase subunit I: cioA (CUP3940_0102); cytochrome bd ubiquinol oxidase subunit II: cioB (CUP3940_0101).
* meso-2,6-Diaminoheptanedioate <=> UDP-N-acetylmuramoyl-L-alanyl-gamma-D-glutamyl-meso-2,6-diaminopimelate. ATP + UDP-N-acetylmuramoyl-L-alanyl-D-glutamate + meso-2,6-Diaminoheptanedioate <=> ADP + Orthophosphate + UDP-N-acetylmuramoyl-L-alanyl-gamma-D-glutamyl-meso-2,6-diaminopimelate (R02788, EC 6.3.2.13). Catalysed by UDP-N-acetylmuramoyl-L-alanyl-D-glutamate--2,6-diaminopimelate ligase: murE (CUP3940_1407).
* UDP-N-acetylmuramoyl-L-alanyl-gamma-D-glutamyl-meso-2,6-diaminopimelate <=> UDP-N-acetylmuramoyl-L-alanyl-D-glutamyl-6-carboxy-L-lysyl-D-alanyl-D-alanine. ATP + UDP-N-acetylmuramoyl-L-alanyl-gamma-D-glutamyl-meso-2,6-diaminopimelate + D-Alanyl-D-alanine <=> ADP + Orthophosphate + UDP-N-acetylmuramoyl-L-alanyl-D-glutamyl-6-carboxy-L-lysyl-D-alanyl-D-alanine (R04617, EC 6.3.2.10). Catalysed by UDP-N-acetylmuramoyl-tripeptide--D-alanyl-D-alanine ligase: murF (CUP3940_0467).
* UDP-N-acetylmuramoyl-L-alanyl-D-glutamyl-6-carboxy-L-lysyl-D-alanyl-D-alanine <=> Undecaprenyl-diphospho-N-acetylmuramoyl-L-alanyl-D-glutamyl-meso-2,6-diaminopimeloyl-D-alanyl-D-alanine. UDP-N-acetylmuramoyl-L-alanyl-D-glutamyl-6-carboxy-L-lysyl-D-alanyl-D-alanine + di-trans,poly-cis-Undecaprenyl phosphate <=> UMP + Undecaprenyl-diphospho-N-acetylmuramoyl-L-alanyl-D-glutamyl-meso-2,6-diaminopimeloyl-D-alanyl-D-alanine (R05630, EC 2.7.8.13). Catalysed by phospho-N-acetylmuramoyl-pentapeptide-transferase: mraY (CUP3940_1022).
* Undecaprenyl-diphospho-N-acetylmuramoyl-L-alanyl-D-glutamyl-meso-2,6-diaminopimeloyl-D-alanyl-D-alanine <=> Undecaprenyl-diphospho-N-acetylmuramoyl-(N-acetylglucosamine)-L-alanyl-D-glutamyl-meso-2,6-diaminopimeloyl-D-alanyl-D-alanine. Undecaprenyl-diphospho-N-acetylmuramoyl-L-alanyl-D-glutamyl-meso-2,6-diaminopimeloyl-D-alanyl-D-alanine + UDP-N-acetyl-alpha-D-glucosamine <=> Undecaprenyl-diphospho-N-acetylmuramoyl-(N-acetylglucosamine)-L-alanyl-D-glutamyl-meso-2,6-diaminopimeloyl-D-alanyl-D-alanine + UDP (R05032, EC 2.4.1.227). Catalysed by UDP-N-acetylglucosamine--N-acetylmuramyl-(pentapeptide) pyrophosphoryl-undecaprenol N-acetylglucosamine transferase: murG (CUP3940_0488).
* 3-Indoleacetonitrile <=> Indole-3-acetate. 3-Indoleacetonitrile + 2 H2O <=> Indole-3-acetate + Ammonia (R03093, EC 3.5.5.1). Catalysed by nitrilase: CUP3940_0438.
* Nicotinate D-ribonucleotide <=> Nicotinate. Nicotinate D-ribonucleotide + Diphosphate + ADP + Orthophosphate <=> Nicotinate + 5-Phospho-alpha-D-ribose 1-diphosphate + ATP + H2O + H+ (R01724, EC 6.3.4.21). Catalysed by nicotinate phosphoribosyltransferase: pncBI (CUP3940_0146).
* Nicotinate D-ribonucleotide <=> Nicotinate D-ribonucleoside. Nicotinate D-ribonucleotide + H2O <=> Nicotinate D-ribonucleoside + Orthophosphate (R03346, EC 3.1.3.5). Catalysed by 5'/3'-nucleotidase: umpG.
* NAD+ <=> NADP+. ATP + NAD+ <=> ADP + NADP+ (R00104, EC 2.7.1.23). Catalysed by NAD+ kinase: ppnK (CUP3940_0842).
* NAD+ <=> Nicotinamide. NAD+ + Histone N6-acetyl-L-lysine + H2O <=> Nicotinamide + Histone-L-lysine + O-Acetyl-ADP-ribose + H+ (R10633, EC 2.3.1.286). Catalysed by NAD-dependent protein deacetylase/lipoamidase: npdA (CUP3940_0607).
* NAD+ <=> Nicotinamide. NAD+ + Protein N6-acetyl-L-lysine + H2O <=> Nicotinamide + Protein lysine + O-Acetyl-ADP-ribose + H+ (R10634, EC 2.3.1.286). Catalysed by NAD-dependent protein deacetylase/lipoamidase: npdA.
* dGDP <=> dGTP. dGTP + Pyruvate <=> dGDP + Phosphoenolpyruvate (R01858, EC 2.7.1.40). Catalysed by pyruvate kinase: pykF.
* dGDP <=> dGMP. ATP + dGMP <=> ADP + dGDP (R02090, EC 2.7.4.8). Catalysed by guanylate kinase: gmk.
* L-Alanine <=> D-Alanine (R00401, EC 5.1.1.1). Catalysed by alanine racemase: alr (CUP3940_0987).
* Formate <=> CO2. Formate + NAD+ <=> H+ + CO2 + NADH (R00519, EC 1.17.1.9). Catalysed by formate dehydrogenase major subunit: fdhA (CUP3940_1487); formate dehydrogenase iron-sulfur subunit: CUP3940_0311, fdhB (CUP3940_1486); formate dehydrogenase subunit gamma: fdhC (CUP3940_1485).
* D-Arginine <=> 5-Guanidino-2-oxopentanoate. D-Arginine + 2-Oxo acid <=> 5-Guanidino-2-oxopentanoate + D-Amino acid (R02924, EC 2.6.1.21). Catalysed by D-alanine transaminase: CUP3940_0544.
* Indole <=> L-Tryptophan. L-Serine + Indole <=> L-Tryptophan + H2O (R00674, EC 4.2.1.20). Catalysed by tryptophan synthase alpha chain: trpA; tryptophan synthase beta chain: trpB.
* Thiamine <=> 5-(2-Hydroxyethyl)-4-methylthiazole + 4-Amino-5-hydroxymethyl-2-methylpyrimidine. Thiamine + H2O <=> 4-Amino-5-hydroxymethyl-2-methylpyrimidine + 5-(2-Hydroxyethyl)-4-methylthiazole + H+ (R02133, EC 3.5.99.2). Catalysed by thiaminase (transcriptional activator TenA): CUP3940_0970.
* 4-Amino-5-aminomethyl-2-methylpyrimidine <=> 4-Amino-5-hydroxymethyl-2-methylpyrimidine. 4-Amino-5-aminomethyl-2-methylpyrimidine + H2O <=> 4-Amino-5-hydroxymethyl-2-methylpyrimidine + Ammonia (R09993, EC 3.5.99.2). Catalysed by thiaminase (transcriptional activator TenA): CUP3940_0970.
* dTTP <=> dTMP. dTTP + H2O <=> dTMP + Diphosphate (R11323, EC 3.6.1.-). Catalysed by nucleoside triphosphate pyrophosphatase: maf.
* Thymidine <=> dTMP. dTMP + H2O <=> Thymidine + Orthophosphate (R01569, EC 3.1.3.5). Catalysed by 5'/3'-nucleotidase: umpG.
* 7,8-Diaminononanoate <=> 8-Amino-7-(carboxyamino)nonanoate. 7,8-Diaminononanoate + CO2 <=> 8-Amino-7-(carboxyamino)nonanoate (R12933, EC 6.3.3.3). Catalysed by dethiobiotin synthetase: bioD.
* Biotin <=> Biotinyl-5'-AMP. ATP + Biotin <=> Diphosphate + Biotinyl-5'-AMP (R01074, EC 6.3.4.15). Catalysed by BirA family transcriptional regulator, biotin operon repressor / biotin---[acetyl-CoA-carboxylase] ligase: birA (CUP3940_1589).
* Biotinyl-5'-AMP <=> Holo-[carboxylase]. Biotinyl-5'-AMP + Apo-[carboxylase] <=> AMP + Holo-[carboxylase] (R05145, EC 6.3.4.15). Catalysed by BirA family transcriptional regulator, biotin operon repressor / biotin---[acetyl-CoA-carboxylase] ligase: birA.
* HCO3- <=> CO2. HCO3- + H+ <=> CO2 + H2O (R10092, EC 4.2.1.1). Catalysed by carbonic anhydrase: canB (CUP3940_0153); carbonic anhydrase: CUP3940_0165.
* Reduced FMN <=> Prenylated FMNH2. Dimethylallyl phosphate + Reduced FMN <=> Prenylated FMNH2 + Orthophosphate (R11225, EC 2.5.1.129). Catalysed by flavin prenyltransferase: ubiX.
* Molybdoenzyme molybdenum cofactor <=> Guanylyl molybdenum cofactor. Molybdoenzyme molybdenum cofactor + GTP <=> Guanylyl molybdenum cofactor + Diphosphate (R11581, EC 2.7.7.77). Catalysed by molybdenum cofactor guanylyltransferase: mobA (CUP3940_1008).
* Propanoate <=> Propanoyl-CoA. ATP + Propanoate + CoA <=> AMP + Diphosphate + Propanoyl-CoA (R00925, EC 6.2.1.1). Catalysed by acetyl-CoA synthetase: acs.
* Propanoate <=> Propanoyl phosphate. ATP + Propanoate <=> ADP + Propanoyl phosphate (R01353, EC 2.7.2.1). Catalysed by acetate kinase: ackA.
* Agmatine <=> N-Carbamoylputrescine. Agmatine + H2O <=> N-Carbamoylputrescine + Ammonia (R01416, EC 3.5.3.12). Catalysed by agmatine deiminase: aguA (CUP3940_0747).
* N-Carbamoylputrescine <=> Putrescine. N-Carbamoylputrescine + H2O <=> Putrescine + CO2 + Ammonia (R01152, EC 3.5.1.53). Catalysed by N-carbamoylputrescine amidase: aguB (CUP3940_0749).
* Agmatine <=> N1-[(S)-3-amino-3-carboxypropyl]agmatine. N1-[(S)-3-amino-3-carboxypropyl]agmatine + NADP+ + H2O <=> Agmatine + L-Aspartate 4-semialdehyde + NADPH + H+ (R13291, EC 1.5.1.55). Catalysed by carboxyaminopropylagmatine dehydrogenase: CUP3940_0144.
* N1-[(S)-3-amino-3-carboxypropyl]agmatine <=> N1-(3-Aminopropyl)agmatine. N1-[(S)-3-amino-3-carboxypropyl]agmatine <=> N1-(3-Aminopropyl)agmatine + CO2 (R13284, EC 4.1.1.127). Catalysed by carboxyaminopropylagmatine decarboxylase: nspC (CUP3940_1490).
* L-Glutamate 5-semialdehyde <=> L-Glutamate. L-Glutamate 5-semialdehyde + NAD+ + H2O <=> L-Glutamate + NADH + H+ (R00245, EC 1.2.1.88). Catalysed by RHH-type transcriptional regulator, proline utilization regulon repressor / proline dehydrogenase / delta 1-pyrroline-5-carboxylate dehydrogenase: putA.
* 3'-Phosphoadenylyl sulfate <=> Adenylyl sulfate. 3'-Phosphoadenylyl sulfate + H2O <=> Adenylyl sulfate + Orthophosphate (R00508, EC 3.1.3.7). Catalysed by 3'(2'), 5'-bisphosphate nucleotidase: cysQ (CUP3940_1563).
* UDP-L-arabinose <=> UDP-L-arabinofuranose (R09009, EC 5.4.99.9). Catalysed by UDP-galactopyranose mutase: CUP3940_1455.
* sn-Glycerol 3-phosphate <=> Glycerone phosphate. sn-Glycerol 3-phosphate + NAD+ <=> Glycerone phosphate + NADH + H+ (R00842, EC 1.1.1.94). Catalysed by glycerol-3-phosphate dehydrogenase (NAD(P)+): gpsA (CUP3940_0085).
* sn-Glycerol 3-phosphate <=> Glycerone phosphate. sn-Glycerol 3-phosphate + NADP+ <=> Glycerone phosphate + NADPH + H+ (R00844, EC 1.1.1.94). Catalysed by glycerol-3-phosphate dehydrogenase (NAD(P)+): gpsA.
* sn-Glycerol 3-phosphate <=> 1-Acyl-sn-glycerol 3-phosphate. Acyl phosphate + sn-Glycerol 3-phosphate <=> 1-Acyl-sn-glycerol 3-phosphate + Orthophosphate (R12241, EC 2.3.1.275). Catalysed by acyl phosphate:glycerol-3-phosphate acyltransferase: plsY (CUP3940_0929).
* 1-Organyl-2-lyso-sn-glycero-3-phosphocholine <=> 1-Radyl-2-acyl-sn-glycero-3-phosphocholine. 1-Radyl-2-acyl-sn-glycero-3-phosphocholine + H2O <=> 1-Organyl-2-lyso-sn-glycero-3-phosphocholine + Carboxylate (R07387, EC 3.1.1.4). Catalysed by phospholipase A1/A2: pldA.
* 1,2-Diacyl-sn-glycerol <=> Phosphatidate. ATP + 1,2-Diacyl-sn-glycerol <=> ADP + Phosphatidate (R02240, EC 2.7.1.107). Catalysed by diacylglycerol kinase (ATP): dgkA (CUP3940_0157).
* CDP-diacylglycerol <=> Phosphatidylglycerophosphate. CDP-diacylglycerol + sn-Glycerol 3-phosphate <=> CMP + Phosphatidylglycerophosphate (R01801, EC 2.7.8.5). Catalysed by CDP-diacylglycerol---glycerol-3-phosphate 3-phosphatidyltransferase: pgsA (CUP3940_0432).
* Phosphatidylglycerophosphate <=> Phosphatidylglycerol. Phosphatidylglycerophosphate + H2O <=> Phosphatidylglycerol + Orthophosphate (R02029, EC 3.1.3.27). Catalysed by phosphatidylglycerophosphatase A: pgpA (CUP3940_0315).
* D-Glucose 6-phosphate <=> D-Fructose 6-phosphate (R00771, EC 5.3.1.9). Catalysed by glucose-6-phosphate isomerase: pgi.
* D-Ornithine <=> 5-Amino-2-oxopentanoic acid. D-Ornithine + 2-Oxo acid <=> 5-Amino-2-oxopentanoic acid + D-Amino acid (R02459, EC 2.6.1.21). Catalysed by D-alanine transaminase: CUP3940_0544.
* Cys-Gly <=> Glycine + L-Cysteine. Cys-Gly + H2O <=> L-Cysteine + Glycine (R00899, EC 3.4.11.1, 3.4.13.-). Catalysed by leucyl aminopeptidase: CUP3940_0647; dipeptidase D: pepD (CUP3940_1161).
* R-S-Cysteinylglycine <=> S-Substituted L-cysteine. R-S-Cysteinylglycine + H2O <=> S-Substituted L-cysteine + Glycine (R04951, EC 3.4.11.1, 3.4.13.-). Catalysed by leucyl aminopeptidase: CUP3940_0647; dipeptidase D: pepD.
* Nitroalkane <=> Nitrite. Ethylnitronate + Oxygen + Reduced FMN <=> Acetaldehyde + Nitrite + FMN + H2O (R00025, EC 1.13.12.16). Catalysed by nitronate monooxygenase: npd (CUP3940_1178).
* L-Asparagine <=> L-Aspartate. L-Asparagine + H2O <=> L-Aspartate + Ammonia (R00485, EC 3.5.1.1). Catalysed by L-asparaginase: ansB (CUP3940_0282); L-asparaginase / beta-aspartyl-peptidase: CUP3940_0903.
* Nitrile <=> Ammonia. Nitrile + 2 H2O <=> Carboxylate + Ammonia (R00540, EC 3.5.5.1). Catalysed by nitrilase: CUP3940_0438.
* ITP <=> IMP. ITP + H2O <=> IMP + Diphosphate (R00720, EC 3.6.1.66). Catalysed by XTP/dITP diphosphohydrolase: CUP3940_1274.
* ITP <=> IDP. ATP + IDP <=> ADP + ITP (R00722, EC 2.7.4.6). Catalysed by nucleoside-diphosphate kinase: ndk.
* Ethanol <=> Acetaldehyde. Ethanol + NADP+ <=> Acetaldehyde + NADPH + H+ (R00746, EC 1.1.1.2). Catalysed by alcohol dehydrogenase (NADP+): CUP3940_0110.
* Acyl-[acyl-carrier protein] <=> trans-2,3-Dehydroacyl-[acyl-carrier protein]. Acyl-[acyl-carrier protein] + NADP+ <=> trans-2,3-Dehydroacyl-[acyl-carrier protein] + NADPH + H+ (R01404, EC 1.3.1.10). Catalysed by enoyl-[acyl-carrier protein] reductase I: fabI.
* Deoxycytidine <=> dCMP. dCMP + H2O <=> Deoxycytidine + Orthophosphate (R01664, EC 3.1.3.5). Catalysed by 5'/3'-nucleotidase: umpG.
* (R)-S-Lactoylglutathione <=> (R)-Lactate. (R)-S-Lactoylglutathione + H2O <=> Glutathione + (R)-Lactate (R01736, EC 3.1.2.6). Catalysed by hydroxyacylglutathione hydrolase: CUP3940_0997.
* Arachidonate <=> Phosphatidylcholine. Phosphatidylcholine + H2O <=> 1-Acyl-sn-glycero-3-phosphocholine + Arachidonate (R01317, EC 3.1.1.4). Catalysed by phospholipase A1/A2: pldA.
* Nicotinamide-beta-riboside <=> Nicotinamide D-ribonucleotide. Nicotinamide D-ribonucleotide + H2O <=> Nicotinamide-beta-riboside + Orthophosphate (R02323, EC 3.1.3.5). Catalysed by 5'/3'-nucleotidase: umpG.
* Nicotinamide D-ribonucleotide <=> NAD+. ATP + Nicotinamide D-ribonucleotide <=> Diphosphate + NAD+ (R00137, EC 2.7.7.18). Catalysed by nicotinate-nucleotide adenylyltransferase: nadD.
* Nicotinamide D-ribonucleotide <=> Nicotinate D-ribonucleotide. Nicotinamide D-ribonucleotide + H2O <=> Nicotinate D-ribonucleotide + Ammonia (R02322, EC 3.5.1.42). Catalysed by nicotinamide-nucleotide amidase: pncC (CUP3940_0433).
* Deoxyuridine <=> dUMP. dUMP + H2O <=> Deoxyuridine + Orthophosphate (R02102, EC 3.1.3.5). Catalysed by 5'/3'-nucleotidase: umpG.
* beta-D-Fructose 6-phosphate <=> alpha-D-Glucose 6-phosphate. alpha-D-Glucose 6-phosphate <=> beta-D-Fructose 6-phosphate (R02740, EC 5.3.1.9). Catalysed by glucose-6-phosphate isomerase: pgi.
* 3-Oxoacyl-[acyl-carrier protein] <=> (3R)-3-Hydroxyacyl-[acyl-carrier protein]. (3R)-3-Hydroxyacyl-[acyl-carrier protein] + NADP+ <=> 3-Oxoacyl-[acyl-carrier protein] + NADPH + H+ (R02767, EC 1.1.1.100). Catalysed by 3-oxoacyl-[acyl-carrier protein] reductase: ptmA, fabG.
* (3R)-3-Hydroxyacyl-[acyl-carrier protein] <=> trans-2,3-Dehydroacyl-[acyl-carrier protein]. (3R)-3-Hydroxyacyl-[acyl-carrier protein] <=> trans-2,3-Dehydroacyl-[acyl-carrier protein] + H2O (R10208, EC 4.2.1.59). Catalysed by 3-hydroxyacyl-[acyl-carrier-protein] dehydratase: fabZ.
* UDP-N-acetylmuramoyl-L-alanine <=> UDP-N-acetylmuramoyl-L-alanyl-D-glutamate. ATP + UDP-N-acetylmuramoyl-L-alanine + D-Glutamate <=> ADP + Orthophosphate + UDP-N-acetylmuramoyl-L-alanyl-D-glutamate (R02783, EC 6.3.2.9). Catalysed by UDP-N-acetylmuramoylalanine--D-glutamate ligase: murD (CUP3940_1153).
* UDP-N-acetylmuramoyl-L-alanyl-gamma-D-glutamyl-L-lysine <=> UDPMurNAc(oyl-L-Ala-D-gamma-Glu-L-Lys-D-Ala-D-Ala). ATP + UDP-N-acetylmuramoyl-L-alanyl-gamma-D-glutamyl-L-lysine + D-Alanyl-D-alanine <=> ADP + Orthophosphate + UDPMurNAc(oyl-L-Ala-D-gamma-Glu-L-Lys-D-Ala-D-Ala) (R04573, EC 6.3.2.10). Catalysed by UDP-N-acetylmuramoyl-tripeptide--D-alanyl-D-alanine ligase: murF.
* UDPMurNAc(oyl-L-Ala-D-gamma-Glu-L-Lys-D-Ala-D-Ala) <=> MurAc(oyl-L-Ala-D-gamma-Glu-L-Lys-D-Ala-D-Ala)-diphospho-undecaprenol. UDPMurNAc(oyl-L-Ala-D-gamma-Glu-L-Lys-D-Ala-D-Ala) + di-trans,poly-cis-Undecaprenyl phosphate <=> UMP + MurAc(oyl-L-Ala-D-gamma-Glu-L-Lys-D-Ala-D-Ala)-diphospho-undecaprenol (R05629, EC 2.7.8.13). Catalysed by phospho-N-acetylmuramoyl-pentapeptide-transferase: mraY.
* MurAc(oyl-L-Ala-D-gamma-Glu-L-Lys-D-Ala-D-Ala)-diphospho-undecaprenol <=> Undecaprenyl-diphospho-N-acetylmuramoyl-(N-acetylglucosamine)-L-alanyl-gamma-D-glutamyl-L-lysyl-D-alanyl-D-alanine. MurAc(oyl-L-Ala-D-gamma-Glu-L-Lys-D-Ala-D-Ala)-diphospho-undecaprenol + UDP-N-acetyl-alpha-D-glucosamine <=> Undecaprenyl-diphospho-N-acetylmuramoyl-(N-acetylglucosamine)-L-alanyl-gamma-D-glutamyl-L-lysyl-D-alanyl-D-alanine + UDP (R05662, EC 2.4.1.227). Catalysed by UDP-N-acetylglucosamine--N-acetylmuramyl-(pentapeptide) pyrophosphoryl-undecaprenol N-acetylglucosamine transferase: murG.
* XTP <=> Xanthosine 5'-phosphate. XTP + H2O <=> Xanthosine 5'-phosphate + Diphosphate (R02720, EC 3.6.1.66). Catalysed by XTP/dITP diphosphohydrolase: CUP3940_1274.
* Pantetheine <=> Pantetheine 4'-phosphate. ATP + Pantetheine <=> ADP + Pantetheine 4'-phosphate (R02971, EC 2.7.1.33). Catalysed by type III pantothenate kinase: coaX.
* UDP-N-acetylmuramoyl-L-alanine <=> UDP-N-acetylmuramate. ATP + UDP-N-acetylmuramate + L-Alanine <=> ADP + Orthophosphate + UDP-N-acetylmuramoyl-L-alanine (R03193, EC 6.3.2.8). Catalysed by UDP-N-acetylmuramate--alanine ligase: murC (CUP3940_1050).
* 3'-AMP <=> Adenosine. 3'-AMP + H2O <=> Adenosine + Orthophosphate (R01562, EC 3.1.3.6). Catalysed by 5'/3'-nucleotidase: umpG.
* 3'-UMP <=> Uridine. 3'-UMP + H2O <=> Uridine + Orthophosphate (R01877, EC 3.1.3.6). Catalysed by 5'/3'-nucleotidase: umpG.
* Carbamate <=> Carbamoyl phosphate. ATP + Carbamate <=> ADP + Carbamoyl phosphate (R01395, EC 6.3.5.5). Catalysed by carbamoyl-phosphate synthase large subunit: carB; carbamoyl-phosphate synthase small subunit: carA.
* D-Allose 6-phosphate <=> D-Allulose 6-phosphate (R09030, EC 5.3.1.6). Catalysed by ribose 5-phosphate isomerase B: rpiB.
* Hydrogen selenide <=> Selenophosphoric acid. ATP + Hydrogen selenide + H2O <=> AMP + Selenophosphoric acid + Orthophosphate (R03595, EC 2.7.9.3). Catalysed by selenide, water dikinase: selD (CUP3940_1532).
* Selenophosphoric acid <=> L-Selenocysteinyl-tRNA(Sec). L-Seryl-tRNA(Sec) + Selenophosphoric acid <=> L-Selenocysteinyl-tRNA(Sec) + Orthophosphate (R08219, EC 2.9.1.1). Catalysed by L-seryl-tRNA(Ser) seleniumtransferase: selA (CUP3940_1470).
* Linoleate <=> Phosphatidylcholine. Phosphatidylcholine + H2O <=> 1-Acyl-sn-glycero-3-phosphocholine + Linoleate (R07064, EC 3.1.1.4). Catalysed by phospholipase A1/A2: pldA.
* Glutaminyl-tRNA <=> L-Glutamyl-tRNA(Gln). Glutaminyl-tRNA + L-Glutamate + Orthophosphate + ADP <=> L-Glutamyl-tRNA(Gln) + L-Glutamine + ATP + H2O (R03905, EC 6.3.5.7). Catalysed by aspartyl-tRNA(Asn)/glutamyl-tRNA(Gln) amidotransferase subunit A: gatA (CUP3940_0435); aspartyl-tRNA(Asn)/glutamyl-tRNA(Gln) amidotransferase subunit B: gatB (CUP3940_0178); aspartyl-tRNA(Asn)/glutamyl-tRNA(Gln) amidotransferase subunit C: gatC (CUP3940_1042).
* L-Glutamyl-tRNA(Gln) <=> L-Glutamate. ATP + L-Glutamate + tRNA(Gln) <=> AMP + Diphosphate + L-Glutamyl-tRNA(Gln) (R03651, EC 6.1.1.24). Catalysed by nondiscriminating glutamyl-tRNA synthetase: gltX1.
* 3'-CMP <=> Cytidine. 3'-CMP + H2O <=> Cytidine + Orthophosphate (R02370, EC 3.1.3.6). Catalysed by 5'/3'-nucleotidase: umpG.
* L-Selenocystathionine <=> Selenohomocysteine. L-Selenocystathionine + H2O <=> Selenohomocysteine + Ammonia + Pyruvate (R04941, EC 4.4.1.13). Catalysed by cysteine-S-conjugate beta-lyase: metC.
* L-Selenomethionine <=> Selenomethionyl-tRNA(Met). ATP + L-Selenomethionine + tRNA(Met) <=> AMP + Diphosphate + Selenomethionyl-tRNA(Met) (R04773, EC 6.1.1.10). Catalysed by methionyl-tRNA synthetase: metS (CUP3940_0779).
* Guanosine 3'-phosphate <=> Guanosine. Guanosine 3'-phosphate + H2O <=> Guanosine + Orthophosphate (R02148, EC 3.1.3.6). Catalysed by 5'/3'-nucleotidase: umpG.
* 1-(1-Alkenyl)-sn-glycero-3-phosphoethanolamine <=> O-1-Alk-1-enyl-2-acyl-sn-glycero-3-phosphoethanolamine. O-1-Alk-1-enyl-2-acyl-sn-glycero-3-phosphoethanolamine + H2O <=> 1-(1-Alkenyl)-sn-glycero-3-phosphoethanolamine + Carboxylate (R07379, EC 3.1.1.4). Catalysed by phospholipase A1/A2: pldA.
* L-Allothreonine <=> L-2-Amino-3-oxobutanoic acid. L-Allothreonine + NADP+ <=> L-2-Amino-3-oxobutanoic acid + NADPH + H+ (R10851, EC 1.1.1.381). Catalysed by 3-hydroxy acid dehydrogenase / malonic semialdehyde reductase: CUP3940_0775.
* (S)-2-Aminobutanoate <=> 2-Oxobutanoate. (S)-2-Aminobutanoate + 2-Oxoglutarate <=> 2-Oxobutanoate + L-Glutamate (R10991, EC 2.6.1.42). Catalysed by branched-chain amino acid aminotransferase: ilvE.
* H. pylori KDO2-lipid IVA <=> Stearoyl-KDO2-lipid IVA. Octadecanoyl-[acyl-carrier protein] + H. pylori KDO2-lipid IVA <=> Stearoyl-KDO2-lipid IVA + Acyl-carrier protein (R12193, EC 2.3.1.-). Catalysed by Kdo2-lipid IVA lauroyltransferase/acyltransferase: waaM.
* Acyl-[acyl-carrier protein] <=> Acyl phosphate. Acyl-[acyl-carrier protein] + Orthophosphate <=> Acyl phosphate + Acyl-carrier protein (R12240, EC 2.3.1.274). Catalysed by phosphate acyltransferase: plsX (CUP3940_1088).
* beta-L-Fucopyranose <=> L-Fucono-1,5-lactone. beta-L-Fucopyranose + NADP+ <=> L-Fucono-1,5-lactone + NADPH + H+ (R13105, EC 1.1.1.435). Catalysed by L-fucose dehydrogenase: CUP3940_1290.
* Acyl-[acyl-carrier protein] + Malonyl-[acyl-carrier protein] <=> 3-Oxoacyl-[acyl-carrier protein] + CO2 + Acyl-carrier protein (R02768, EC 2.3.1.179). Catalysed by 3-oxoacyl-[acyl-carrier-protein] synthase II: fabF.

[Other genes on the map]
* ccoN (CUP3940_0112): cytochrome c oxidase CcoNOPQ, cbb3-type, subunit I [K00404; EC 7.1.1.9]
* ccoO (CUP3940_0113): cytochrome c oxidase CcoNOPQ, cbb3-type, membrane-bound monoheme cytochrome c subunit II [K00405]
* ccoP (CUP3940_0115): cytochrome c oxidase CcoNOPQ, cbb3-type, membrane-bound monoheme cytochrome c subunit III [K00406]
* ccoQ (CUP3940_0114): cytochrome c oxidase CcoNOPQ, cbb3-type, subunit IV [K00407]
* petA (CUP3940_1209): ubiquinol cytochrome c oxidoreductase PetABC, [2Fe-2S] subunit [K00411; EC 7.1.1.8]
* petB (CUP3940_1208): ubiquinol cytochrome c oxidoreductase PetABC, cytochrome b subunit [K00412]
* petC (CUP3940_1207): ubiquinol cytochrome c oxidoreductase PetABC, membrane-bound cytochrome c subunit [K00413]
* atpB (CUP3940_0193): ATP synthase, F0 complex, a subunit [K02108]
* atpF (CUP3940_1585): ATP synthase, F0 complex, b subunit [K02109]
* atpF' (CUP3940_1586): ATP synthase, F0 complex, b' subunit [K02109]
* atpE (CUP3940_0702): ATP synthase, F0 complex, c subunit [K02110]
* atpA (CUP3940_1583): ATP synthase, F1 complex, alpha subunit [K02111; EC 7.1.2.2, 7.2.2.1]
* atpD (CUP3940_1581): ATP synthase, F1 complex, beta subunit [K02112; EC 7.1.2.2, 7.2.2.1]
* atpH (CUP3940_1584): ATP synthase, F1 complex, delta subunit [K02113]
* atpC (CUP3940_1580): ATP synthase, F1 complex, epsilon subunit [K02114]
* atpG (CUP3940_1582): ATP synthase, F1 complex, gamma subunit [K02115]
* waaC (CUP3940_1144): heptosyltransferase I [K02841; EC 2.4.99.23]
* waaF (CUP3940_1171): heptosyltransferase II [K02843; EC 2.4.99.24]
* ftsI (CUP3940_0753): cell division protein FtsI / penicillin-binding protein [K03587; EC 3.4.16.4]
* pbpA (CUP3940_0363): penicillin-binding protein 1A [K05366; EC 2.4.99.28, 3.4.16.4]
* mrdA (CUP3940_0831): penicillin-binding protein 2 [K05515; EC 3.4.16.4]
* cccA (CUP3940_1069): periplasmic monoheme cytochrome c553 [K08738]
* CUP3940_0155: fumarylacetoacetate hydrolase family protein [K29029; EC 5.3.2.2]

The pathway described above: Metabolic pathways - Campylobacter upsaliensis
KEGG pathway cux01100

[Modules complete in this genome]
* Serine biosynthesis, glycerate-3P => serine (M00020)
* Shikimate pathway, phosphoenolpyruvate + erythrose-4P => chorismate (M00022)
* Tryptophan biosynthesis, chorismate => tryptophan (M00023)
* Histidine biosynthesis, PRPP => histidine (M00026)
* Adenine ribonucleotide biosynthesis, IMP => ADP,ATP (M00049)
* Guanine ribonucleotide biosynthesis, IMP => GDP,GTP (M00050)
* Pyrimidine ribonucleotide biosynthesis, UMP => UDP/UTP,CDP/CTP (M00052)
* Cytochrome c oxidase, cbb3-type (M00156)
* Deoxyribonucleotide biosynthesis, ADP/GDP/CDP/UDP => dATP/dGTP/dCTP/dUTP (M00053)
* CMP-KDO biosynthesis, ribulose-5P => CMP-KDO (M00063)
* ADP-LDmanHep biosynthesis, sedoheptulose-7P => ADP-LDmanHep (M00064)
* NADH:quinone oxidoreductase, prokaryotes (M00144)
* Citrate cycle, first carbon oxidation, oxaloacetate => 2-oxoglutarate (M00010)
* Glycolysis, core module involving three-carbon compounds (M00002)
* Gluconeogenesis, oxaloacetate => fructose-6P (M00003)
* PRPP biosynthesis, ribose-5P => PRPP (M00005)
* Pentose phosphate pathway, non-oxidative phase, fructose-6P => ribose-5P (M00007)
* Lysine biosynthesis, succinyl-DAP pathway, aspartate => lysine (M00016)
* Threonine biosynthesis, aspartate => homoserine => threonine (M00018)
* Coenzyme A biosynthesis, pantothenate => CoA (M00120)
* Heme biosynthesis, plants and bacteria, glutamate => heme (M00121)
* Biotin biosynthesis, pimeloyl-ACP/CoA => biotin (M00123)
* Cytochrome bc1 complex respiratory unit (M00151)
* Dissimilatory nitrate reduction, nitrate => ammonia (M00530)
* Pimeloyl-ACP biosynthesis, BioC-BioH pathway, malonyl-ACP => pimeloyl-ACP (M00572)
* F-type ATPase, prokaryotes and chloroplasts (M00157)
* Phosphate acetyltransferase-acetate kinase pathway, acetyl-CoA => acetate (M00579)
* Fatty acid biosynthesis, initiation (M00082)
* Fatty acid biosynthesis, elongation (M00083)
* Pyruvate oxidation, pyruvate => acetyl-CoA (M00307)
* Phosphatidylethanolamine (PE) biosynthesis, PA => PS => PE (M00093)
* Arginine biosynthesis, ornithine => arginine (M00844)
* Molybdenum cofactor biosynthesis, GTP => molybdenum cofactor (M00880)
* Menaquinone biosynthesis, modified futalosine pathway (M00931)
* Proline degradation, proline => glutamate (M00970)
* UDP-GlcNAc biosynthesis, prokaryotes, Fru-6P => UDP-GlcNAc (M00909)
* UDP-MurNAc biosynthesis, Fru-6P => UDP-MurNAc (M00995)
* GDP-DDmanHep biosynthesis, sedoheptulose-7P => GDP-DDmanHep (M01028)
* PreQ1 biosynthesis, GTP => 7-Aminomethyl-7-deazaguanine (M00988)
* CMP-Pse5Ac7Ac biosynthesis, UDP-GlcNAc => CMP-Pse5Ac7Ac (M01007)
* UDP-BacNAc4NAc biosynthesis, UDP-GlcNAc => UDP-BacNAc4NAc (M01010)
* CMP-Leg5Ac7Ac biosynthesis, UDP-BacNAc4NAc => CMP-Leg5Ac7Ac (M01011)
* UDP-Galf biosynthesis, UDP-Glc => UDP-Galf (M01004)

[Related pathways]
* Glycolysis / Gluconeogenesis; Citrate cycle (TCA cycle); Pentose phosphate pathway; Pentose and glucuronate interconversions; Fructose and mannose metabolism; Galactose metabolism; Fatty acid biosynthesis; Fatty acid degradation; Secondary bile acid biosynthesis; Ubiquinone and other terpenoid-quinone biosynthesis; Oxidative phosphorylation; Arginine biosynthesis; Purine metabolism; Pyrimidine metabolism; Alanine, aspartate and glutamate metabolism; Glycine, serine and threonine metabolism; Monobactam biosynthesis; Cysteine and methionine metabolism; Valine, leucine and isoleucine degradation; Valine, leucine and isoleucine biosynthesis; Lysine biosynthesis; Lysine degradation; Arginine and proline metabolism; Histidine metabolism; Tyrosine metabolism; Phenylalanine metabolism; Benzoate degradation; Tryptophan metabolism; Phenylalanine, tyrosine and tryptophan biosynthesis; Novobiocin biosynthesis; beta-Alanine metabolism; Taurine and hypotaurine metabolism; Selenocompound metabolism; Cyanoamino acid metabolism; D-Amino acid metabolism; Glutathione metabolism; Starch and sucrose metabolism; Amino sugar and nucleotide sugar metabolism; Streptomycin biosynthesis; Lipopolysaccharide biosynthesis; O-Antigen nucleotide sugar biosynthesis; Peptidoglycan biosynthesis; Teichoic acid biosynthesis; Glycerolipid metabolism; Glycerophospholipid metabolism; Ether lipid metabolism; alpha-Linolenic acid metabolism; Pyruvate metabolism; Dioxin degradation; Xylene degradation; Aminobenzoate degradation; Glyoxylate and dicarboxylate metabolism; Propanoate metabolism; Butanoate metabolism; One carbon pool by folate; Methane metabolism; Carbon fixation by Calvin cycle; Other carbon fixation pathways; Thiamine metabolism; Riboflavin metabolism; Vitamin B6 metabolism; Nicotinate and nicotinamide metabolism; Pantothenate and CoA biosynthesis; Biotin metabolism; Folate biosynthesis; Porphyrin metabolism; Terpenoid backbone biosynthesis; Nitrogen metabolism; Sulfur metabolism; Biosynthesis of various plant secondary metabolites
